Nicotinate and nicotinamide metabolism in Prochlorococcus marinus subsp. pastoris str. CCMP1986
Subsystem of Prochlorococcus_marinus_subsp._pastoris_str._CCMP1986_SEED_model (yw595/SEED), a genome-scale metabolic model of Prochlorococcus marinus subsp. pastoris str. CCMP1986. It holds 8 reactions and 8 genes.
The model file names no subsystems; reactions are grouped by the subsystem or pathway that their identifiers have in BiGG, VMH, KEGG or MetaCyc, so a group may be only a fragment of its pathway.

1. L-aspartate oxidase, EC 1.4.3.16
   O2 + L-Aspartate → H2O2 + H+ + Iminoaspartate  (cytosol)
   Genes: peg.100

2. quinolinate synthase, EC 2.5.1.72
   Glycerone-phosphate + Iminoaspartate → 2 H2O + Phosphate + H+ + Quinolinate  (cytosol)
   Genes: peg.675

3. Nicotinate-nucleotide:pyrophosphate phosphoribosyltransferase, EC 2.4.2.19
   2 H+ + PRPP + Quinolinate → CO2 + PPi + Nicotinate ribonucleotide  (cytosol)
   Genes: peg.188

4. ATP:nicotinamide-nucleotide adenylyltransferase, EC 2.7.7.18
   ATP + Nicotinate ribonucleotide ⇌ PPi + Deamido-NAD  (cytosol)
   Genes: peg.1441

5. Deamino-NAD+:ammonia ligase (AMP-forming), EC 6.3.1.5, 6.3.5.1
   ATP + NH3 + Deamido-NAD → NAD + PPi + AMP  (cytosol)
   Genes: peg.1442

6. Deamido-NAD+:L-glutamine amido-ligase (AMP-forming), EC 6.3.5.1
   H2O + ATP + L-Glutamine + Deamido-NAD → NAD + PPi + AMP + L-Glutamate  (cytosol)
   Genes: peg.1442

7. Nicotinate D-ribonucleotide:pyrophosphate phosphoribosyltransferase, EC 2.4.2.11
   PPi + Nicotinate ribonucleotide ⇌ H+ + PRPP + Niacin  (cytosol)
   Genes: AUTOCOMPLETION

8. ATP:NAD+ 2'-phosphotransferase, EC 2.7.1.23
   ATP + NAD ⇌ NADP + ADP  (cytosol)
   Genes: (peg.156) or (peg.1265)

Genes: peg.675, peg.188, peg.1442, peg.100, peg.156, peg.1265, peg.1441, AUTOCOMPLETION